ecoli_k12_genome (kshitijtandon/fisabio-gapseq-workshop): 2-carboxy-1,4-naphthoquinol biosynthesis
Organism: an organism or community that the file does not name
8 reactions and 7 genes.

- Chorismate ⇌ Isochorismate in the cytosol. Chorismate hydroxymutase (EC 5.4.4.2), encoded by NP_415125.1. KEGG R01717; MetaNetX MNXR100784.
- H+ + 2-Oxoglutarate + Isochorismate → CO2 + 2-Succinyl-5-enolpyruvyl-6-hydroxy-3-cyclohexene-1-carboxylate in the cytosol. 2-succinyl-5-enolpyruvyl-6-hydroxy-3-cyclohexene-1-carboxylate synthase (EC 2.2.1.9), encoded by NP_416767.1. KEGG R08165; MetaNetX MNXR104329.
- 2-Succinyl-5-enolpyruvyl-6-hydroxy-3-cyclohexene-1-carboxylate → Pyruvate + SHCHC in the cytosol. 2-succinyl-6-hydroxy-2,4-cyclohexadiene-1-carboxylate synthase (EC 4.2.99.20), encoded by NP_416766.1. KEGG R08166; MetaNetX MNXR111742.
- SHCHC → H2O + Succinylbenzoate in the cytosol. (1R,6R)-6-hydroxy-2-succinylcyclohexa-2,4-diene-1-carboxylate hydrolyase (2-succinylbenzoate-forming) (EC 4.2.1.113), encoded by NP_416764.1. KEGG R04031; MetaNetX MNXR108605.
- ATP + CoA + Succinylbenzoate → PPi + H+ + AMP + Succinylbenzoyl-CoA in the cytosol. O-Succinylbenzoate:CoA ligase (AMP-forming) (EC 6.2.1.26), encoded by NP_416763.1. KEGG R04030; MetaNetX MNXR104612.
- Succinylbenzoyl-CoA → CoA + 1-4-Dihydroxy-2-naphthoate in the cytosol. O-Succinylbenzoyl-CoA 1,4-dihydroxy-2-naphthoate-lyase (EC 4.1.3.36), encoded by NP_416765.1. KEGG R04150; MetaNetX MNXR102012.
- H+ + Succinylbenzoyl-CoA → H2O + 1,4-Dihydroxy-2-naphthoyl-CoA in the cytosol. 4-(2-carboxyphenyl)-4-oxobutanoyl-CoA dehydratase (cyclizing) (EC 4.1.3.36), encoded by NP_416765.1. KEGG R07263; MetaNetX MNXR110946.
- H2O + 1,4-Dihydroxy-2-naphthoyl-CoA → H+ + CoA + 1-4-Dihydroxy-2-naphthoate in the cytosol. 1,4-dihydroxy-2-naphthoyl-CoA hydrolase (EC 3.1.2.28), encoded by NP_416201.1. KEGG R07262; MetaNetX MNXR110945.